A KEGG organism pathway
Organism: Rickettsia parkeri (Prokaryotes > Bacteria > Alphaproteobacteria > Rickettsia)
Genes are placed on KEGG's reference pathway by orthology. The organism may not use every step.

## Reaction sequence 1
Step 1: (S)-Malate <=> Pyruvate + CO2. (S)-Malate + NADP+ <=> Pyruvate + CO2 + NADPH + H+ (R00216, EC 1.1.1.40). Catalysed by malate dehydrogenase (oxaloacetate-decarboxylating)(NADP+): MC1_02870.
Step 2: Pyruvate <=> Phosphoenolpyruvate. ATP + Pyruvate + Orthophosphate <=> AMP + Phosphoenolpyruvate + Diphosphate (R00206, EC 2.7.9.1). Catalysed by pyruvate, orthophosphate dikinase: MC1_03790.

## Reaction sequence 2 (genes listed for only part of it)
Step 1: Acetyl-CoA <=> Pyruvate. Reaction R01196 or R10866. No gene is listed for this step.
Step 2: Pyruvate <=> Phosphoenolpyruvate. Reaction R00206 (MC1_03790), as in step 2 of reaction sequence 1.
Step 3: Phosphoenolpyruvate <=> Oxaloacetate. Reaction R00345. No gene is listed for this step.
Step 4: Oxaloacetate <=> (S)-Malate. (S)-Malate + NAD+ <=> Oxaloacetate + NADH + H+ (R00342, EC 1.1.1.37). Catalysed by malate dehydrogenase: MC1_02935.
Step 5: (S)-Malate <=> Fumarate. (S)-Malate <=> Fumarate + H2O (R01082, EC 4.2.1.2). Catalysed by fumarate hydratase, class II: fumC (MC1_05650).
Step 6: Fumarate <=> Succinate. Quinone + Succinate <=> Hydroquinone + Fumarate (R02164, EC 1.3.5.1). Catalysed by succinate dehydrogenase flavoprotein subunit: sdhA (MC1_00960); succinate dehydrogenase iron-sulfur subunit: sdhB (MC1_00430); succinate dehydrogenase cytochrome b subunit: MC1_00945; succinate dehydrogenase membrane anchor subunit: MC1_00955.
Step 7: Succinate <=> Succinyl-CoA. ATP + Succinate + CoA <=> ADP + Orthophosphate + Succinyl-CoA (R00405, EC 6.2.1.5). Catalysed by succinyl-CoA synthetase alpha subunit: MC1_03375; succinyl-CoA synthetase beta subunit: sucC (MC1_03380).
Step 8: Succinyl-CoA <=> 2-Oxoglutarate. Reaction R01197. No gene is listed for this step.
Step 9: 2-Oxoglutarate <=> Isocitrate. Isocitrate + NADP+ <=> 2-Oxoglutarate + CO2 + NADPH + H+ (R00267, EC 1.1.1.42). Catalysed by isocitrate dehydrogenase: MC1_01970.
Step 10: Isocitrate <=> cis-Aconitate. Isocitrate <=> cis-Aconitate + H2O (R01900, EC 4.2.1.3). Catalysed by aconitate hydratase A / 2-methylisocitrate dehydratase: MC1_06800.
Step 11: cis-Aconitate <=> Citrate. Citrate <=> cis-Aconitate + H2O (R01325, EC 4.2.1.3). Catalysed by aconitate hydratase A / 2-methylisocitrate dehydratase: MC1_06800.
Step 12: Citrate <=> (3S)-Citryl-CoA. Reaction R01322. No gene is listed for this step.
Step 13: (3S)-Citryl-CoA <=> Oxaloacetate + Acetyl-CoA. Reaction R00354. No gene is listed for this step.

## Further reactions
- Propanoyl-CoA <=> (S)-Methylmalonyl-CoA. ATP + Propanoyl-CoA + HCO3- <=> ADP + Orthophosphate + (S)-Methylmalonyl-CoA (R01859, EC 6.4.1.3). Catalysed by propionyl-CoA carboxylase alpha subunit: MC1_05340; propionyl-CoA carboxylase beta subunit: MC1_05345.
- Acetoacetyl-CoA <=> Acetyl-CoA. 2 Acetyl-CoA <=> CoA + Acetoacetyl-CoA (R00238, EC 2.3.1.9). Catalysed by acetyl-CoA C-acetyltransferase: MC1_06330.
- Acetoacetyl-CoA <=> (R)-3-Hydroxybutanoyl-CoA. (R)-3-Hydroxybutanoyl-CoA + NADP+ <=> Acetoacetyl-CoA + NADPH + H+ (R01977, EC 1.1.1.36). Catalysed by acetoacetyl-CoA reductase: MC1_00340.
- Oxaloacetate + Acetyl-CoA <=> Citrate. Citrate + CoA <=> Acetyl-CoA + H2O + Oxaloacetate (R00351, EC 2.3.3.1). Catalysed by citrate synthase: gltA (MC1_07210).
- Isocitrate <=> Oxalosuccinate. Isocitrate + NADP+ <=> Oxalosuccinate + NADPH + H+ (R01899, EC 1.1.1.42). Catalysed by isocitrate dehydrogenase: MC1_01970.
- Oxalosuccinate <=> 2-Oxoglutarate. Oxalosuccinate <=> 2-Oxoglutarate + CO2 (R00268, EC 1.1.1.42). Catalysed by isocitrate dehydrogenase: MC1_01970.
- D-Ribose 5-phosphate <=> D-Ribulose 5-phosphate (R01056, EC 5.3.1.6). Catalysed by ribose 5-phosphate isomerase B: MC1_02265.
- Glycine <=> L-Serine. 5,10-Methylenetetrahydrofolate + Glycine + H2O <=> Tetrahydrofolate + L-Serine (R00945, EC 2.1.2.1). Catalysed by glycine hydroxymethyltransferase: glyA (MC1_06390).
- 10-Formyltetrahydrofolate <=> 5,10-Methenyltetrahydrofolate. 5,10-Methenyltetrahydrofolate + H2O <=> 10-Formyltetrahydrofolate + H+ (R01655, EC 3.5.4.9). Catalysed by methylenetetrahydrofolate dehydrogenase (NADP+) / methenyltetrahydrofolate cyclohydrolase: MC1_03590.
- 5,10-Methenyltetrahydrofolate <=> 5,10-Methylenetetrahydrofolate. 5,10-Methylenetetrahydrofolate + NADP+ <=> 5,10-Methenyltetrahydrofolate + NADPH (R01220, EC 1.5.1.5). Catalysed by methylenetetrahydrofolate dehydrogenase (NADP+) / methenyltetrahydrofolate cyclohydrolase: MC1_03590.
- (2R)-3-Sulfolactate <=> 3-Sulfopyruvate. (2R)-3-Sulfolactate + NAD+ <=> 3-Sulfopyruvate + NADH + H+ (R07136, EC 1.1.1.37). Catalysed by malate dehydrogenase: MC1_02935.
- L-Aspartate <=> 4-Phospho-L-aspartate. ATP + L-Aspartate <=> ADP + 4-Phospho-L-aspartate (R00480, EC 2.7.2.4). Catalysed by aspartate kinase: MC1_06470.
- 4-Phospho-L-aspartate <=> L-Aspartate 4-semialdehyde. L-Aspartate 4-semialdehyde + Orthophosphate + NADP+ <=> 4-Phospho-L-aspartate + NADPH + H+ (R02291, EC 1.2.1.11). Catalysed by aspartate-semialdehyde dehydrogenase: MC1_02405.
- (Z)-But-2-ene-1,2,3-tricarboxylate <=> (2S,3R)-3-Hydroxybutane-1,2,3-tricarboxylate. (2S,3R)-3-Hydroxybutane-1,2,3-tricarboxylate <=> (Z)-But-2-ene-1,2,3-tricarboxylate + H2O (R04425, EC 4.2.1.99). Catalysed by aconitate hydratase A / 2-methylisocitrate dehydratase: MC1_06800.
- Pyruvate <=> Acetyl-CoA. Pyruvate + CoA + NAD+ <=> Acetyl-CoA + CO2 + NADH + H+ (R00209, EC 1.2.1.104). Catalysed by pyruvate dehydrogenase E1 component subunit alpha: MC1_01935; pyruvate dehydrogenase E1 component subunit beta: MC1_01940; dihydrolipoyl dehydrogenase: MC1_04350, MC1_06830; pyruvate dehydrogenase E2 component (dihydrolipoyllysine-residue acetyltransferase): MC1_03885.
- L-Glutamate <=> 2-Oxoglutarate. L-Glutamate + NAD+ + H2O <=> 2-Oxoglutarate + Ammonia + NADH + H+ (R00243, EC 1.4.1.2). Catalysed by glutamate dehydrogenase: MC1_06520.
- 2-Oxoglutarate <=> Succinyl-CoA. 2-Oxoglutarate + CoA + NAD+ <=> Succinyl-CoA + CO2 + NADH + H+ (R08549, EC 1.2.1.105). Catalysed by 2-oxoglutarate dehydrogenase E1 component: sucA (MC1_01290); dihydrolipoyl dehydrogenase: MC1_04350, MC1_06830; 2-oxoglutarate dehydrogenase E2 component (dihydrolipoamide succinyltransferase): MC1_01285.
- L-Glutamate <=> L-Glutamyl-tRNA(Glu). tRNA(Glu) + L-Glutamate + ATP <=> L-Glutamyl-tRNA(Glu) + Diphosphate + AMP (R05578, EC 6.1.1.17). Catalysed by glutamyl-tRNA synthetase: MC1_02520, gltX (MC1_05375).
- 5-Aminolevulinate <=> Porphobilinogen. 2 5-Aminolevulinate <=> Porphobilinogen + 2 H2O (R00036, EC 4.2.1.24). Catalysed by porphobilinogen synthase: MC1_04485.
- Porphobilinogen <=> Hydroxymethylbilane. 4 Porphobilinogen + H2O <=> Hydroxymethylbilane + 4 Ammonia (R00084, EC 2.5.1.61). Catalysed by hydroxymethylbilane synthase: hemC (MC1_04290).
- D-Ribose 5-phosphate <=> 5-Phospho-alpha-D-ribose 1-diphosphate. ATP + D-Ribose 5-phosphate <=> AMP + 5-Phospho-alpha-D-ribose 1-diphosphate (R01049, EC 2.7.6.1). Catalysed by ribose-phosphate pyrophosphokinase: MC1_00710.
- L-Serine <=> 5,10-Methylenetetrahydromethanopterin. L-Serine + 5,6,7,8-Tetrahydromethanopterin <=> 5,10-Methylenetetrahydromethanopterin + Glycine + H2O (R09099, EC 2.1.2.1). Catalysed by glycine hydroxymethyltransferase: glyA.
- 4-Hydroxybenzoate <=> Phenol. 4-Hydroxybenzoate <=> Phenol + CO2 (R01238, EC 4.1.1.61). Catalysed by flavin prenyltransferase: MC1_04505.
- L-Aspartate 4-semialdehyde <=> (2S,4S)-4-Hydroxy-2,3,4,5-tetrahydrodipicolinate. L-Aspartate 4-semialdehyde + Pyruvate <=> (2S,4S)-4-Hydroxy-2,3,4,5-tetrahydrodipicolinate + H2O (R10147, EC 4.3.3.7). Catalysed by 4-hydroxy-tetrahydrodipicolinate synthase: MC1_03360.
- Ammonia <=> L-Glutamine. ATP + L-Glutamate + Ammonia <=> ADP + Orthophosphate + L-Glutamine (R00253, EC 6.3.1.2). Catalysed by glutamine synthetase: MC1_03755.
- 3'-Phosphoadenylyl sulfate <=> Adenylyl sulfate. 3'-Phosphoadenylyl sulfate + H2O <=> Adenylyl sulfate + Orthophosphate (R00508, EC 3.1.3.7). Catalysed by 3'(2'), 5'-bisphosphate nucleotidase: MC1_02255.
- UDP-glucose <=> UDP-glucuronate. UDP-glucose + H2O + 2 NAD+ <=> UDP-glucuronate + 2 NADH + 2 H+ (R00286, EC 1.1.1.22). Catalysed by UDPglucose 6-dehydrogenase: MC1_06695.
- N-Succinyl-LL-2,6-diaminoheptanedioate <=> LL-2,6-Diaminoheptanedioate. N-Succinyl-LL-2,6-diaminoheptanedioate + H2O <=> Succinate + LL-2,6-Diaminoheptanedioate (R02734, EC 3.5.1.18). Catalysed by succinyl-diaminopimelate desuccinylase: MC1_07455.
- LL-2,6-Diaminoheptanedioate <=> meso-2,6-Diaminoheptanedioate (R02735, EC 5.1.1.7). Catalysed by diaminopimelate epimerase: dapF (MC1_03270).
- D-Allose 6-phosphate <=> D-Allulose 6-phosphate (R09030, EC 5.3.1.6). Catalysed by ribose 5-phosphate isomerase B: MC1_02265.
- 2,3,4,5-Tetrahydrodipicolinate <=> (2S,4S)-4-Hydroxy-2,3,4,5-tetrahydrodipicolinate. 2,3,4,5-Tetrahydrodipicolinate + NAD+ + H2O <=> (2S,4S)-4-Hydroxy-2,3,4,5-tetrahydrodipicolinate + NADH + H+ (R04198, EC 1.17.1.8). Catalysed by 4-hydroxy-tetrahydrodipicolinate reductase: MC1_01060.
- 2,3,4,5-Tetrahydrodipicolinate <=> (2S,4S)-4-Hydroxy-2,3,4,5-tetrahydrodipicolinate. 2,3,4,5-Tetrahydrodipicolinate + NADP+ + H2O <=> (2S,4S)-4-Hydroxy-2,3,4,5-tetrahydrodipicolinate + NADPH + H+ (R04199, EC 1.17.1.8). Catalysed by 4-hydroxy-tetrahydrodipicolinate reductase: MC1_01060.
- 2,3,4,5-Tetrahydrodipicolinate <=> N-Succinyl-2-L-amino-6-oxoheptanedioate. Succinyl-CoA + 2,3,4,5-Tetrahydrodipicolinate + H2O <=> CoA + N-Succinyl-2-L-amino-6-oxoheptanedioate (R04365, EC 2.3.1.117). Catalysed by 2,3,4,5-tetrahydropyridine-2,6-dicarboxylate N-succinyltransferase: dapD (MC1_01375).

## Other genes on the map
- MC1_01480: Ferredoxin [K04755]

Name of this pathway: Microbial metabolism in diverse environments - Rickettsia parkeri
KEGG pathway rpp01120
Class: Pathway map

## Modules complete in this genome
- CAM (Crassulacean acid metabolism), light (M00169)
